Transport  Endoplasmic Reticular in Saccharomyces cerevisiae S288C
Subsystem of iMM904_peroxisome_fbc2 (silicolife/yeastchassis), a genome-scale metabolic model of Saccharomyces cerevisiae S288C. It holds 16 reactions.

1. 6 phospho D glucono 1 5 lactone endoplasmic reticular transport via diffusion
   6 phospho D glucono 1 5 lactone [cytosol] ⇌ 6 phospho D glucono 1 5 lactone [endoplasmic_Reticulum]

2. ceramide 1 C24 endoplasmic reticular transport
   Ceramide 1 Sphinganinen C240 [cytosol] ⇌ Ceramide 1 Sphinganinen C240 [endoplasmic_Reticulum]

3. ceramide 1 C26 endoplasmic reticular transport
   Ceramide 1 Sphinganinen C260 [cytosol] ⇌ Ceramide 1 Sphinganinen C260 [endoplasmic_Reticulum]

4. ceramide 2 C24 endoplasmic reticular transport
   Ceramide 2 Phytosphingosinen C240 [cytosol] ⇌ Ceramide 2 Phytosphingosinen C240 [endoplasmic_Reticulum]

5. ceramide 2 C26 endoplasmic reticular transport
   Ceramide 2 Phytosphingosinen C260 [cytosol] ⇌ Ceramide 2 Phytosphingosinen C260 [endoplasmic_Reticulum]

6. dolichol phosphate endoplasmic reticular transport via proton symport
   Dolichol phosphate [cytosol] + H [cytosol] ⇌ Dolichol phosphate [endoplasmic_Reticulum] + H [endoplasmic_Reticulum]

7. ergosterol endoplasmic reticular transport
   Ergosterol [endoplasmic_Reticulum] ⇌ Ergosterol [cytosol]

8. Ergosta 5 6 22 24 28 tetraen 3beta ol endoplamic reticular transport
   Ergosta 5 7 22 24 28 tetraen 3beta ol [cytosol] ⇌ Ergosta 5 7 22 24 28 tetraen 3beta ol [endoplasmic_Reticulum]

9. glucose 6 phosphate endoplasmic reticular transport via diffusion
   D Glucose 6 phosphate [cytosol] ⇌ D Glucose 6 phosphate [endoplasmic_Reticulum]

10. H2O endoplasmic reticulum transport
   H2O [cytosol] ⇌ H2O [endoplasmic_Reticulum]

11. mannan endoplasmic reticulum transport via diffusion
   Mannan [cytosol] ⇌ Mannan [endoplasmic_Reticulum]

12. O2 transport endoplasmic reticulum
   O2 [cytosol] ⇌ O2 [endoplasmic_Reticulum]

13. phytosphinganine 1 phosphate endoplasmic reticular transport
   Phytosphingosine 1 phosphate [cytosol] → Phytosphingosine 1 phosphate [endoplasmic_Reticulum]

14. sphinganine 1 phosphate endoplasmic reticular transport
   Sphinganine 1 phosphate [cytosol] → Sphinganine 1 phosphate [endoplasmic_Reticulum]

15. Squalene 2 3 epoxide endoplamic reticular transport
   S Squalene 2 3 epoxide [endoplasmic_Reticulum] ⇌ S Squalene 2 3 epoxide [cytosol]

16. squalene endoplamic reticular transport
   Squalene [cytosol] ⇌ Squalene [endoplasmic_Reticulum]